miBC2022_Pumilibacter_muris_CLA_AA_M08-draft (thh32/MiMiC2): L-leucine degradation IV (Stickland reaction)
Organism: an organism or community that the file does not name
5 reactions and 3 genes.

1. L-Leucine:2-oxoglutarate aminotransferase (rxn00806_c0), EC 2.6.1.42
   2-Oxoglutarate + L-Leucine <=> L-Glutamate + 4MOP  (cytosol)
   Genes: NODE_1_length_542186_cov_348.989008_73201_74220 or NODE_1_length_542186_cov_348.989008_70090_71265

2. L-Valine:2-oxoglutarate aminotransferase (rxn00903_c0), EC 2.6.1.42
   2-Oxoglutarate + L-Valine <=> L-Glutamate + 3-Methyl-2-oxobutanoate  (cytosol)
   Genes: NODE_1_length_542186_cov_348.989008_73201_74220 or NODE_1_length_542186_cov_348.989008_70090_71265

3. L-Isoleucine:2-oxoglutarate aminotransferase (rxn01575_c0), EC 2.6.1.42
   2-Oxoglutarate + L-Isoleucine <=> L-Glutamate + 3MOP  (cytosol)
   Genes: NODE_1_length_542186_cov_348.989008_73201_74220 or NODE_1_length_542186_cov_348.989008_70090_71265

4. Butanoyl-CoA:(acceptor) 2,3-oxidoreductase (rxn00868_c0), EC 1.3.1.44
   H+ + NADH + Crotonyl-CoA => NAD + Butyryl-CoA  (cytosol)
   Genes: NODE_3_length_264418_cov_367.729160_243712_244857

5. trans-2-hexenoyl-CoA  reductase (NAD+) (rxn10010_c0), EC 1.3.1.44
   H+ + NADH + (2E)-Hexenoyl-CoA => NAD + Hexanoyl-CoA  (cytosol)
   Genes: NODE_3_length_264418_cov_367.729160_243712_244857

Genes: NODE_1_length_542186_cov_348.989008_73201_74220, NODE_1_length_542186_cov_348.989008_70090_71265, NODE_3_length_264418_cov_367.729160_243712_244857